One subsystem of Path2Models BMID000000140397, a genome-scale metabolic model of Edwardsiella tarda (strain EIB202): 12 reactions and 14 genes.
The model assigns no subsystems; reactions are grouped by the KEGG pathway of their KEGG reaction, so a group may be only a fragment of its pathway. Arrows are two-way because the pipeline did not curate directions.

1. D-glucose-6-phosphate:NADP+ 1-oxidoreductase, EC 1.1.1.49
   H(+) + 6-O-phosphono-D-glucono-1,5-lactone + NADPH ⇌ NADP(+) + beta-D-glucose 6-phosphate(2-)  (intracellular)
   Genes: ETAE_1449
   KEGG R00835, R02736

2. 6-phospho-D-gluconate:NADP+ 2-oxidoreductase (decarboxylating), EC 1.1.1.-, 1.1.1.44
   CO(2) + D-ribulose 5-phosphate(2-) + NADPH ⇌ 6-phosphonatooxy-D-gluconate + NADP(+)  (intracellular)
   Genes: ETAE_1212
   KEGG R01528

3. Isocitrate:NADP+ oxidoreductase (decarboxylating), EC 1.1.1.42
   CO(2) + 2-oxoglutarate + NADPH ⇌ NADP(+) + isocitrate(3-)  (intracellular)
   Genes: ETAE_2050
   KEGG R00267

4. glutathione:NADP+ oxidoreductase, EC 1.6.4.2, 1.8.1.7
   H(+) + glutathione disulfide(2-) + NADPH ⇌ NADP(+) + 2 glutathione  (intracellular)
   Genes: ETAE_3367
   KEGG R00115

5. gamma-L-glutamyl-L-cysteine:glycine ligase (ADP-forming), EC 6.3.2.3
   H(+) + glutathione + ADP + phosphate ⇌ glycine + ATP + L-gamma-glutamyl-L-cysteinate(1-)  (intracellular)
   Genes: ETAE_0278
   KEGG R00497

6. L-glutamate:L-cysteine gamma-ligase (ADP-forming), EC 6.3.2.2
   H(+) + L-gamma-glutamyl-L-cysteinate(1-) + ADP + phosphate ⇌ ATP + L-cysteine zwitterion + L-glutamate  (intracellular)
   Genes: ETAE_2855
   KEGG R00894

7. L-cysteinylglycine dipeptidase, EC 3.4.11.1, 3.4.11.2, 3.4.11.23, 3.4.13.-, 3.4.13.18, 3.4.13.3
   H2O + L-cysteinylglycine ⇌ glycine + L-cysteine zwitterion  (intracellular)
   Genes: ETAE_1242 or ETAE_3098 or ETAE_2808 or ETAE_0792
   KEGG R00899

8. R04951, EC 3.4.11.1, 3.4.11.2, 3.4.11.23, 3.4.13.-
   H2O + R-S-Cysteinylglycine ⇌ S-alkyl-L-cysteine + glycine  (intracellular)
   Genes: ETAE_1242 or ETAE_3098 or ETAE_2808 or ETAE_0792
   KEGG R04951

9. RX:glutathione R-transferase, EC 2.5.1.18
   hexyl group + R-S-Glutathione ⇌ glutathione + RX  (intracellular)
   Genes: ETAE_2403
   KEGG R03522

10. gamma-L-glutamyl-L-cysteinyl-glycine:spermidine ligase (ADP-forming), EC 6.3.1.8, 6.3.1.9
   H(+) + glutathionylspermidinium(2+) + ADP + phosphate ⇌ spermidine(3+) + ATP + glutathione  (intracellular)
   Genes: ETAE_2690
   KEGG R01917

11. gamma-L-glutamyl-L-cysteinyl-glycine:spermidine amidase, EC 3.5.1.-, 3.5.1.78
   spermidine(3+) + glutathione ⇌ glutathionylspermidinium(2+) + H2O  (intracellular)
   Genes: ETAE_2690
   KEGG R01918

12. L-ornithine carboxy-lyase (putrescine-forming), EC 4.1.1.17
   H(+) + L-ornithinium(1+) ⇌ putrescine + CO(2)  (intracellular)
   Genes: ETAE_0260 or ETAE_3004
   KEGG R00670

Genes: ETAE_1212, ETAE_1449, ETAE_0260, ETAE_3004, ETAE_1242, ETAE_3098, ETAE_2808, ETAE_0792, ETAE_2050, ETAE_0278, ETAE_2855, ETAE_2403, ETAE_2690, ETAE_3367

Subsystem: Glutathione metabolism